One subsystem of al1.chip4-batch8.240401_constrained (YahyaFarooqi/AntiGEM), a genome-scale metabolic model of Bacillus subtilis subsp. subtilis str. 168: 5 reactions and 7 genes.
The model file names no subsystems; reactions are grouped by the subsystem or pathway that their identifiers have in BiGG, VMH, KEGG or MetaCyc, so a group may be only a fragment of its pathway.

reaction | equation | compartment | EC | gene rule | PMID
Deoxycytidine kinase | ATP + Deoxycytidine -> ADP + DCMP + H+ | cytosol | 2.7.1.74, 2.7.1.145, 2.7.1.213 | dck | - Closed in the default model.
Phosphoribosylformylglycinamidine synthase | ATP + N2-Formyl-N1-(5-phospho-D-ribosyl)glycinamide + L-Glutamine + H2O -> ADP + 2-(Formamido)-N1-(5-phospho-D-ribosyl)acetamidine + L-Glutamate + 2 H+ + Phosphate | cytosol | 6.3.5.3 | purL and purQ and purS | -
Phosphoribosylaminoimidazole synthetase | ATP + 2-(Formamido)-N1-(5-phospho-D-ribosyl)acetamidine -> ADP + 5-amino-1-(5-phospho-D-ribosyl)imidazole + H+ + Phosphate | cytosol | 6.3.3.1 | purM | -
3  nucleotidase  3  AMP | 3 AMP + H2O -> Adenosine + Phosphate | cytosol | 3.1.3.6 | yfkN | - Closed in the default model.
Uridylate kinase (dUMP) | ADP + DUDP -> ATP + DUMP | cytosol | 2.7.4.13, 2.7.4.4, 2.7.4.9 | tmk | -

Subsystem: Nucleotides and nucleic acids